Cell Wall/Membrane/Envelope Metabolism in an organism or community that the file does not name
Subsystem of SRR9220398.asm1 (Gibbons-Lab/2021_microbiome_course_data), a genome-scale metabolic model of an organism or community that the file does not name. It holds 6 reactions and 6 genes.
The model file names no subsystems; reactions are grouped by the subsystem or pathway that their identifiers have in BiGG, VMH, KEGG or MetaCyc, so a group may be only a fragment of its pathway.

1. Myo-inositol 1-phosphatase
   H2O + 1D-myo-Inositol 1-phosphate -> Myo-Inositol + Phosphate  (cytosol)
   Genes: k141_620_50

2. UDP-N-acetylglucosamine diphosphorylase
   N-Acetyl-D-glucosamine 1-phosphate + UTP + H+ -> Diphosphate + UDP-N-acetyl-D-glucosamine  (cytosol)
   Genes: k141_766_19

3. UDP-N-acetylglucosamine 1-carboxyvinyltransferase
   Phosphoenolpyruvate + UDP-N-acetyl-D-glucosamine -> Phosphate + UDP-N-acetyl-3-O-(1-carboxyvinyl)-D-glucosamine  (cytosol)
   Genes: k141_365_2 or k141_496_11

4. UDP-N-acetylglucosamine-N-acetylmuramyl-(pentapeptide)pyrophosphoryl-undecaprenol N-acetylglucosamine transferase
   Undecaprenyl-diphospho-N-acetylmuramoyl-L-alanyl-gamma-D-glutamyl-L-lysyl-D-alanyl-D-alanine + UDP-N-acetyl-D-glucosamine <-> Undecaprenyl-diphospho-N-acetylmuramoyl-(N-acetylglucosamine)-L-alanyl-gamma-D-glutamyl-L-lysyl-D-alanyl-D-alanine + UDP + H+  (cytosol)
   Genes: k141_1084_4

5. Diacylglycerol kinase
   ATP + 1,2-diacyl-sn-glycerol 3-phosphate (MRSA) -> ADP + H+ + Phosphatidic acid  (cytosol)
   Genes: k141_432_25

6. Phosphatidate phosphatase
   H2O + Phosphatidic acid -> 1,2-diacyl-sn-glycerol 3-phosphate (MRSA) + Phosphate  (cytosol)